One subsystem of BiGGr 562_45705, a genome-scale metabolic model of Escherichia coli (genome 562.45705): 275 reactions and 8 genes (part 1 of 2).
The model file names no subsystems; reactions are grouped by the subsystem or pathway that their identifiers have in BiGG, VMH, KEGG or MetaCyc, so a group may be only a fragment of its pathway.

reaction | equation | compartment | EC | gene rule | PMID
meso-2,6-Diaminoheptanedioate transport via diffusion (extracellular to periplasm) | meso-2,6-diaminopimelic acid dizwitterion [extracellular space] <=> meso-2,6-diaminopimelic acid dizwitterion [periplasm] | several | - | OOMANIEK_01623 or OOMANIEK_02427 or OOMANIEK_03289 or OOMANIEK_04129 | -
3-hydroxycinnamic acid transport via diffusion (extracellular to periplasm) | trans-3-coumarate [extracellular space] <=> trans-3-coumarate [periplasm] | several | - | OOMANIEK_01623 or OOMANIEK_02427 or OOMANIEK_03289 or OOMANIEK_04129 | -
3-(3-hydroxyphenyl)propionate transport via diffusion (extracellular to periplasm) | 3-(3-hydroxyphenyl)propanoate [extracellular space] <=> 3-(3-hydroxyphenyl)propanoate [periplasm] | several | - | OOMANIEK_02427 or OOMANIEK_03289 or OOMANIEK_04129 or OOMANIEK_01623 | -
Acetate transport via diffusion (extracellular to periplasm) | acetate [extracellular space] <=> acetate [periplasm] | several | - | OOMANIEK_01623 or OOMANIEK_02427 or OOMANIEK_03289 or OOMANIEK_04129 | -
acetaldehyde transport via diffusion (extracellular to periplasm) | acetaldehyde [extracellular space] <=> acetaldehyde [periplasm] | several | - | OOMANIEK_01623 or OOMANIEK_02427 or OOMANIEK_03289 or OOMANIEK_04129 | -
N-acetyl-D-mannosamine transport via diffusion (extracellular to periplasm) | N-acetyl-D-mannosamine [extracellular space] <=> N-acetyl-D-mannosamine [periplasm] | several | - | OOMANIEK_04129 or OOMANIEK_01623 or OOMANIEK_02427 or OOMANIEK_03289 | -
N-acetylmuramate transport via diffusion (extracellular to periplasm) | N-Acetylmuramate [extracellular space] => N-Acetylmuramate [periplasm] | several | - | OOMANIEK_01623 or OOMANIEK_02427 or OOMANIEK_03289 or OOMANIEK_04129 | -
L-glutamate transport via diffusion (extracellular to periplasm) | L-glutamate(1-) [extracellular space] <=> L-glutamate(1-) [periplasm] | several | - | OOMANIEK_01623 or OOMANIEK_02427 or OOMANIEK_03289 or OOMANIEK_04129 | -
Glycine transport via diffusion (extracellular to periplasm) | glycine [extracellular space] <=> glycine [periplasm] | several | - | OOMANIEK_01623 or OOMANIEK_02427 or OOMANIEK_03289 or OOMANIEK_04129 | -
Glyceraldehyde transport via diffusion (extracellular to periplasm) | D-glyceraldehyde [extracellular space] <=> D-glyceraldehyde [periplasm] | several | - | OOMANIEK_01623 or OOMANIEK_02427 or OOMANIEK_03289 or OOMANIEK_04129 | -
Glycine betaine transport via diffusion (extracellular to periplasm) | glycine betaine [extracellular space] <=> glycine betaine [periplasm] | several | - | OOMANIEK_01623 or OOMANIEK_02427 or OOMANIEK_03289 or OOMANIEK_04129 | -
glycerol transport via diffusion (extracellular to periplasm) | glycerol [extracellular space] <=> glycerol [periplasm] | several | - | OOMANIEK_01623 or OOMANIEK_02427 or OOMANIEK_03289 or OOMANIEK_04129 | -
Glycerol-3-phosphate transport via diffusion (extracellular to periplasm) | sn-glycerol 3-phosphate(2-) [extracellular space] <=> sn-glycerol 3-phosphate(2-) [periplasm] | several | - | OOMANIEK_01623 or OOMANIEK_02427 or OOMANIEK_03289 or OOMANIEK_04129 | -
glycolate transport via diffusion (extracellular to periplasm) | glycolate [extracellular space] <=> glycolate [periplasm] | several | - | OOMANIEK_01623 or OOMANIEK_02427 or OOMANIEK_03289 or OOMANIEK_04129 | -
GTP transport via diffusion (extracellular to periplasm) | GTP(4-) [extracellular space] <=> GTP(4-) [periplasm] | several | - | OOMANIEK_03289 or OOMANIEK_04129 or OOMANIEK_01623 or OOMANIEK_02427 | -
proton transport via diffusion (extracellular to periplasm) | hydron [extracellular space] <=> hydron [periplasm] | several | - | OOMANIEK_01623 or OOMANIEK_02427 or OOMANIEK_03289 or OOMANIEK_04129 | -
hydrogen transport via diffusion (extracellular to periplasm) | dihydrogen [extracellular space] <=> dihydrogen [periplasm] | several | - | OOMANIEK_01623 or OOMANIEK_02427 or OOMANIEK_03289 or OOMANIEK_04129 | -
H2O transport via diffusion (extracellular to periplasm) | H2O [extracellular space] <=> H2O [periplasm] | several | - | OOMANIEK_00393 or OOMANIEK_03022 or OOMANIEK_02455 or OOMANIEK_04129 or OOMANIEK_01623 or OOMANIEK_03289 or OOMANIEK_02427 | -
1,5-Diaminopentane transport via diffusion (extracellular to periplasm) | cadaverine(2+) [extracellular space] <=> cadaverine(2+) [periplasm] | several | - | OOMANIEK_01623 or OOMANIEK_02427 or OOMANIEK_03289 or OOMANIEK_04129 | -
(S)-Propane-1,2-diol transport via diffusion (extracellular to periplasm) | (S)-propane-1,2-diol [extracellular space] <=> (S)-propane-1,2-diol [periplasm] | several | - | OOMANIEK_01623 or OOMANIEK_02427 or OOMANIEK_03289 or OOMANIEK_04129 | -
2-dehydro-3-deoxy-D-gluconate transport via diffusion (extracellular to periplasm) | 2-dehydro-3-deoxy-D-gluconate [extracellular space] <=> 2-dehydro-3-deoxy-D-gluconate [periplasm] | several | - | OOMANIEK_01623 or OOMANIEK_02427 or OOMANIEK_03289 or OOMANIEK_04129 | -
D-galacturonate transport via diffusion (extracellular to periplasm) | aldehydo-D-galacturonate [extracellular space] <=> aldehydo-D-galacturonate [periplasm] | several | - | OOMANIEK_01623 or OOMANIEK_02427 or OOMANIEK_03289 or OOMANIEK_04129 | -
D-galactose transport via diffusion (extracellular to periplasm) | alpha-D-galactose [extracellular space] <=> alpha-D-galactose [periplasm] | several | - | OOMANIEK_01623 or OOMANIEK_02427 or OOMANIEK_03289 or OOMANIEK_04129 | -
D-galactarte transport via diffusion (extracellular to periplasm) | galactarate(2-) [extracellular space] <=> galactarate(2-) [periplasm] | several | - | OOMANIEK_01623 or OOMANIEK_02427 or OOMANIEK_03289 or OOMANIEK_04129 | -
D-galactonate transport via diffusion (extracellular to periplasm) | D-galactonate [extracellular space] <=> D-galactonate [periplasm] | several | - | OOMANIEK_01623 or OOMANIEK_02427 or OOMANIEK_03289 or OOMANIEK_04129 | -
Galactitol transport via diffusion (extracellular to periplasm) | galactitol [extracellular space] <=> galactitol [periplasm] | several | - | OOMANIEK_01623 or OOMANIEK_02427 or OOMANIEK_03289 or OOMANIEK_04129 | -
D-glucosamine transport via diffusion (extracellular to periplasm) | 2-ammonio-2-deoxy-D-glucopyranose [extracellular space] <=> 2-ammonio-2-deoxy-D-glucopyranose [periplasm] | several | - | OOMANIEK_01623 or OOMANIEK_02427 or OOMANIEK_03289 or OOMANIEK_04129 | -
gamma-butyrobetaine transport via diffusion (extracellular to periplasm) | 4-(trimethylammonio)butanoate [extracellular space] <=> 4-(trimethylammonio)butanoate [periplasm] | several | - | OOMANIEK_01623 or OOMANIEK_02427 or OOMANIEK_03289 or OOMANIEK_04129 | -
Indole transport via diffusion (extracellular to periplasm) | 3H-indole [extracellular space] <=> 3H-indole [periplasm] | several | - | OOMANIEK_01623 or OOMANIEK_02427 or OOMANIEK_03289 or OOMANIEK_04129 | -
L-lactate transport via diffusion (extracellular to periplasm) | (S)-lactate [extracellular space] <=> (S)-lactate [periplasm] | several | - | OOMANIEK_02427 or OOMANIEK_03289 or OOMANIEK_04129 or OOMANIEK_01623 | -
L-histidine transport via diffusion (extracellular to periplasm) | L-histidine zwitterion [extracellular space] <=> L-histidine zwitterion [periplasm] | several | - | OOMANIEK_01623 or OOMANIEK_02427 or OOMANIEK_03289 or OOMANIEK_04129 | -
Hexanoate transport via diffusion (extracellular to periplasm) | hexanoate [extracellular space] <=> hexanoate [periplasm] | several | - | OOMANIEK_01623 or OOMANIEK_02427 or OOMANIEK_03289 or OOMANIEK_04129 | -
Hypoxanthine transport via diffusion (extracellular to periplasm) | hypoxanthine [extracellular space] <=> hypoxanthine [periplasm] | several | - | OOMANIEK_04129 or OOMANIEK_01623 or OOMANIEK_02427 or OOMANIEK_03289 | -
L-idonate transport via diffusion (extracellular to periplasm) | L-idonate [extracellular space] <=> L-idonate [periplasm] | several | - | OOMANIEK_01623 or OOMANIEK_02427 or OOMANIEK_03289 or OOMANIEK_04129 | -
L-isoleucine transport via diffusion (extracellular to periplasm) | L-isoleucine zwitterion [extracellular space] <=> L-isoleucine zwitterion [periplasm] | several | - | OOMANIEK_01623 or OOMANIEK_02427 or OOMANIEK_03289 or OOMANIEK_04129 | -
inositol transport via diffusion (extracellular to periplasm) | myo-inositol [extracellular space] <=> myo-inositol [periplasm] | several | - | OOMANIEK_01623 or OOMANIEK_02427 or OOMANIEK_03289 or OOMANIEK_04129 | -
potassium transport via diffusion (extracellular to periplasm) | potassium(1+) [extracellular space] <=> potassium(1+) [periplasm] | several | - | OOMANIEK_01623 or OOMANIEK_02427 or OOMANIEK_03289 or OOMANIEK_04129 | -
D-glucarate transport via diffusion (extracellular to periplasm) | D-glucarate(2-) [extracellular space] <=> D-glucarate(2-) [periplasm] | several | - | OOMANIEK_01623 or OOMANIEK_02427 or OOMANIEK_03289 or OOMANIEK_04129 | -
D-gluconate transport via diffusion (extracellular to periplasm) | D-gluconate [extracellular space] <=> D-gluconate [periplasm] | several | - | OOMANIEK_01623 or OOMANIEK_02427 or OOMANIEK_03289 or OOMANIEK_04129 | -
D-glucuronat transport via diffusion (extracellular to periplasm) | D-glucopyranuronate [extracellular space] <=> D-glucopyranuronate [periplasm] | several | - | OOMANIEK_01623 or OOMANIEK_02427 or OOMANIEK_03289 or OOMANIEK_04129 | -
L-glutamine transport via diffusion (extracellular to periplasm) | L-glutamine [extracellular space] <=> L-glutamine [periplasm] | several | - | OOMANIEK_02427 or OOMANIEK_03289 or OOMANIEK_04129 or OOMANIEK_01623 | -
oxygen transport via diffusion (extracellular to periplasm) | dioxygen [extracellular space] <=> dioxygen [periplasm] | several | - | OOMANIEK_01623 or OOMANIEK_02427 or OOMANIEK_03289 or OOMANIEK_04129 | -
Octanoate transport via diffusion (extracellular to periplasm) | octanoate [extracellular space] <=> octanoate [periplasm] | several | - | OOMANIEK_01623 or OOMANIEK_02427 or OOMANIEK_03289 or OOMANIEK_04129 | -
D-lactate transport via diffusion (extracellular to periplasm) | (R)-lactate [extracellular space] <=> (R)-lactate [periplasm] | several | - | OOMANIEK_01623 or OOMANIEK_02427 or OOMANIEK_03289 or OOMANIEK_04129 | -
ornithine transport via diffusion (extracellular to periplasm) | L-ornithinium(1+) [extracellular space] <=> L-ornithinium(1+) [periplasm] | several | - | OOMANIEK_01623 or OOMANIEK_02427 or OOMANIEK_03289 or OOMANIEK_04129 | -
fructoselysine transporter via diffusion (extracellular) | fructosyllysine(1+) [extracellular space] <=> fructosyllysine(1+) [periplasm] | several | - | OOMANIEK_01623 or OOMANIEK_02427 or OOMANIEK_03289 or OOMANIEK_04129 | -
L-aspartate transport via diffusion (extracellular to periplasm) | L-aspartate(1-) [extracellular space] <=> L-aspartate(1-) [periplasm] | several | - | OOMANIEK_01623 or OOMANIEK_02427 or OOMANIEK_03289 or OOMANIEK_04129 | -
L-phenylalanine transport via diffusion (extracellular to periplasm) | L-phenylalanine zwitterion [extracellular space] <=> L-phenylalanine zwitterion [periplasm] | several | - | OOMANIEK_01623 or OOMANIEK_02427 or OOMANIEK_03289 or OOMANIEK_04129 | -
phosphate transport via diffusion (extracellular to periplasm) | phosphate [extracellular space] <=> phosphate [periplasm] | several | - | OOMANIEK_01623 or OOMANIEK_02427 or OOMANIEK_03289 or OOMANIEK_04129 | -
L-rhamnose transport via diffusion (extracellular to periplasm) | L-rhamnopyranose [extracellular space] <=> L-rhamnopyranose [periplasm] | several | - | OOMANIEK_01623 or OOMANIEK_04129 or OOMANIEK_02427 or OOMANIEK_03289 | -
Lactose transport via diffusion (extracellular to periplasm) | lactose [extracellular space] <=> lactose [periplasm] | several | - | OOMANIEK_01623 or OOMANIEK_02427 or OOMANIEK_03289 or OOMANIEK_04129 | -
L-leucine transport via diffusion (extracellular to periplasm) | L-leucine zwitterion [extracellular space] <=> L-leucine zwitterion [periplasm] | several | - | OOMANIEK_01623 or OOMANIEK_02427 or OOMANIEK_03289 or OOMANIEK_04129 | -
L-lysine transport via diffusion (extracellular to periplasm) | L-lysinium(1+) [extracellular space] <=> L-lysinium(1+) [periplasm] | several | - | OOMANIEK_01623 or OOMANIEK_02427 or OOMANIEK_03289 or OOMANIEK_04129 | -
L-Lyxose transport via diffusion (extracellular to periplasm) | L-lyxopyranose [extracellular space] <=> L-lyxopyranose [periplasm] | several | - | OOMANIEK_01623 or OOMANIEK_02427 or OOMANIEK_03289 or OOMANIEK_04129 | -
D-mannose transport via diffusion (extracellular to periplasm) | D-mannopyranose [extracellular space] <=> D-mannopyranose [periplasm] | several | - | OOMANIEK_01623 or OOMANIEK_02427 or OOMANIEK_03289 or OOMANIEK_04129 | -
Mannose 6-phosphate transport via diffusion (extracellular to periplasm) | alpha-D-mannose 6-phosphate(2-) [extracellular space] <=> alpha-D-mannose 6-phosphate(2-) [periplasm] | several | - | OOMANIEK_04129 or OOMANIEK_01623 or OOMANIEK_02427 or OOMANIEK_03289 | -
melibiose transport via diffusion (extracellular to periplasm) | melibiose [extracellular space] <=> melibiose [periplasm] | several | - | OOMANIEK_01623 or OOMANIEK_02427 or OOMANIEK_03289 or OOMANIEK_04129 | -
Dimethyl sulfoxide transport via diffusion (extracellular to periplasm) | dimethyl sulfoxide [extracellular space] <=> dimethyl sulfoxide [periplasm] | several | - | OOMANIEK_01623 or OOMANIEK_02427 or OOMANIEK_03289 or OOMANIEK_04129 | -
D-fructose transport via diffusion (extracellular to periplasm) | beta-D-fructofuranose [extracellular space] <=> beta-D-fructofuranose [periplasm] | several | - | OOMANIEK_01623 or OOMANIEK_02427 or OOMANIEK_03289 or OOMANIEK_04129 | -
L-fucose transport via diffusion (extracellular to periplasm) | alpha-L-fucose [extracellular space] <=> alpha-L-fucose [periplasm] | several | - | OOMANIEK_01623 or OOMANIEK_02427 or OOMANIEK_03289 or OOMANIEK_04129 | -
Fumarate transport via diffusion (extracellular to periplasm) | fumarate(2-) [extracellular space] <=> fumarate(2-) [periplasm] | several | - | OOMANIEK_01623 or OOMANIEK_02427 or OOMANIEK_03289 or OOMANIEK_04129 | -
iron (II) transport via diffusion (extracellular to periplasm) | iron(2+) [extracellular space] <=> iron(2+) [periplasm] | several | - | OOMANIEK_03289 or OOMANIEK_04129 or OOMANIEK_01623 or OOMANIEK_02427 | -
NMN transport via diffusion (extracellular to periplasm) | NMN(-) [extracellular space] <=> NMN(-) [periplasm] | several | - | OOMANIEK_01623 or OOMANIEK_02427 or OOMANIEK_03289 or OOMANIEK_04129 | -
nitrite transport via diffusion (extracellular to periplasm) | nitrite [extracellular space] <=> nitrite [periplasm] | several | - | OOMANIEK_01623 or OOMANIEK_02427 or OOMANIEK_03289 or OOMANIEK_04129 | -
23cAMP transport via diffusion (extracellular to periplasm) | 2',3'-cyclic AMP(1-) [extracellular space] <=> 2',3'-cyclic AMP(1-) [periplasm] | several | - | OOMANIEK_01623 or OOMANIEK_02427 or OOMANIEK_03289 or OOMANIEK_04129 | -
23cCMP transport via diffusion (extracellular to periplasm) | 2',3'-cyclic CMP(1-) [extracellular space] <=> 2',3'-cyclic CMP(1-) [periplasm] | several | - | OOMANIEK_01623 or OOMANIEK_02427 or OOMANIEK_03289 or OOMANIEK_04129 | -
23cUMP transport via diffusion (extracellular to periplasm) | 2',3'-cyclic UMP(1-) [extracellular space] <=> 2',3'-cyclic UMP(1-) [periplasm] | several | - | OOMANIEK_01623 or OOMANIEK_02427 or OOMANIEK_03289 or OOMANIEK_04129 | -
23cGMP transport via diffusion (extracellular to periplasm) | 2',3'-cyclic GMP(1-) [extracellular space] <=> 2',3'-cyclic GMP(1-) [periplasm] | several | - | OOMANIEK_01623 or OOMANIEK_02427 or OOMANIEK_03289 or OOMANIEK_04129 | -
3AMP transport via diffusion (extracellular to periplasm) | 3'-AMP(2-) [extracellular space] <=> 3'-AMP(2-) [periplasm] | several | - | OOMANIEK_01623 or OOMANIEK_02427 or OOMANIEK_03289 or OOMANIEK_04129 | -
3CMP transport via diffusion (extracellular to periplasm) | 3'-CMP(2-) [extracellular space] <=> 3'-CMP(2-) [periplasm] | several | - | OOMANIEK_01623 or OOMANIEK_02427 or OOMANIEK_03289 or OOMANIEK_04129 | -
GDP transport via diffusion (extracellular to periplasm) | GDP(3-) [extracellular space] <=> GDP(3-) [periplasm] | several | - | OOMANIEK_02427 or OOMANIEK_03289 or OOMANIEK_04129 or OOMANIEK_01623 | -
Trimethylamine transport via diffusion (extracellular to periplasm) | trimethylammonium [extracellular space] <=> trimethylammonium [periplasm] | several | - | OOMANIEK_01623 or OOMANIEK_02427 or OOMANIEK_03289 or OOMANIEK_04129 | -
Trimethylamine N-oxide transport via diffusion (extracellular to periplasm) | trimethylamine N-oxide [extracellular space] <=> trimethylamine N-oxide [periplasm] | several | - | OOMANIEK_01623 or OOMANIEK_02427 or OOMANIEK_03289 or OOMANIEK_04129 | -
trehalose transport via diffusion (extracellular to periplasm) | alpha,alpha-trehalose [extracellular space] <=> alpha,alpha-trehalose [periplasm] | several | - | OOMANIEK_01623 or OOMANIEK_02427 or OOMANIEK_03289 or OOMANIEK_04129 | -
L-tryptophan transport via diffusion (extracellular to periplasm) | L-tryptophan zwitterion [extracellular space] <=> L-tryptophan zwitterion [periplasm] | several | - | OOMANIEK_01623 or OOMANIEK_02427 or OOMANIEK_03289 or OOMANIEK_04129 | -
Pantothenate transport via diffusion (extracellular to periplasm) | (R)-pantothenate [extracellular space] <=> (R)-pantothenate [periplasm] | several | - | OOMANIEK_01623 or OOMANIEK_02427 or OOMANIEK_03289 or OOMANIEK_04129 | -
Thiosulfate transport via diffusion (extracellular to periplasm) | Thiosulfate [extracellular space] <=> Thiosulfate [periplasm] | several | - | OOMANIEK_01623 or OOMANIEK_02427 or OOMANIEK_03289 or OOMANIEK_04129 | -
L-tyrosine transport via diffusion (extracellular to periplasm) | L-tyrosine [extracellular space] <=> L-tyrosine [periplasm] | several | - | OOMANIEK_01623 or OOMANIEK_02427 or OOMANIEK_03289 or OOMANIEK_04129 | -
uracil transport via diffusion (extracellular to periplasm) | uracil [extracellular space] <=> uracil [periplasm] | several | - | OOMANIEK_01623 or OOMANIEK_02427 or OOMANIEK_03289 or OOMANIEK_04129 | -
Urea transport via diffusion (extracellular to periplasm) | carbamimidic acid [extracellular space] <=> carbamimidic acid [periplasm] | several | - | OOMANIEK_01623 or OOMANIEK_02427 or OOMANIEK_03289 or OOMANIEK_04129 | -
ethanesulfonate transport via diffusion (extracellular to periplasm) | ethanesulfonate [extracellular space] <=> ethanesulfonate [periplasm] | several | - | OOMANIEK_01623 or OOMANIEK_02427 or OOMANIEK_03289 or OOMANIEK_04129 | -
butanesulfonate transport via diffusion (extracellular to periplasm) | butane-1-sulfonate [extracellular space] <=> butane-1-sulfonate [periplasm] | several | - | OOMANIEK_01623 or OOMANIEK_02427 or OOMANIEK_03289 or OOMANIEK_04129 | -
lipoate transport via diffusion (extracellular to periplasm) | (R)-lipoic acid [extracellular space] <=> (R)-lipoic acid [periplasm] | several | - | OOMANIEK_03289 or OOMANIEK_04129 or OOMANIEK_02427 or OOMANIEK_01623 | -
L-valine transport via diffusion (extracellular to periplasm) | L-valine zwitterion [extracellular space] <=> L-valine zwitterion [periplasm] | several | - | OOMANIEK_01623 or OOMANIEK_02427 or OOMANIEK_03289 or OOMANIEK_04129 | -
xanthine transport via diffusion (extracellular to periplasm) | 7H-xanthine [extracellular space] <=> 7H-xanthine [periplasm] | several | - | OOMANIEK_01623 or OOMANIEK_02427 or OOMANIEK_03289 or OOMANIEK_04129 | -
D-xylose transport via diffusion (extracellular to periplasm) | D-xylopyranose [extracellular space] <=> D-xylopyranose [periplasm] | several | - | OOMANIEK_01623 or OOMANIEK_02427 or OOMANIEK_03289 or OOMANIEK_04129 | -
3-phenylpropionate transport via diffusion (extracellular to periplasm) | 3-phenylpropionate [extracellular space] <=> 3-phenylpropionate [periplasm] | several | - | OOMANIEK_01623 or OOMANIEK_02427 or OOMANIEK_03289 or OOMANIEK_04129 | -
4-aminobutyrate transport via diffusion (extracellular to periplasm) | gamma-aminobutyric acid [extracellular space] <=> gamma-aminobutyric acid [periplasm] | several | - | OOMANIEK_01623 or OOMANIEK_02427 or OOMANIEK_03289 or OOMANIEK_04129 | -
Phosphonate transport via diffusion (extracellular to periplasm) | hydrogenphosphite [extracellular space] <=> hydrogenphosphite [periplasm] | several | - | OOMANIEK_01623 or OOMANIEK_02427 or OOMANIEK_03289 or OOMANIEK_04129 | -
beta D-galactose transport via diffusion (extracellular to periplasm) | beta-D-galactose [extracellular space] <=> beta-D-galactose [periplasm] | several | - | OOMANIEK_04129 or OOMANIEK_01623 or OOMANIEK_02427 or OOMANIEK_03289 | -
putrescine transport via diffusion (extracellular to periplasm) | 1,4-butanediammonium [extracellular space] <=> 1,4-butanediammonium [periplasm] | several | - | OOMANIEK_01623 or OOMANIEK_02427 or OOMANIEK_03289 or OOMANIEK_04129 | -
pyruvate transport via diffusion (extracellular to periplasm) | pyruvate [extracellular space] <=> pyruvate [periplasm] | several | - | OOMANIEK_01623 or OOMANIEK_02427 or OOMANIEK_03289 or OOMANIEK_04129 | -
sulfoaceate transport via diffusion (extracellular to periplasm) | sulfonatoacetate [extracellular space] <=> sulfonatoacetate [periplasm] | several | - | OOMANIEK_03289 or OOMANIEK_04129 or OOMANIEK_01623 or OOMANIEK_02427 | -
D-serine transport via diffusion (extracellular to periplasm) | D-serine [extracellular space] <=> D-serine [periplasm] | several | - | OOMANIEK_01623 or OOMANIEK_02427 or OOMANIEK_03289 or OOMANIEK_04129 | -
L-serine transport via diffusion (extracellular to periplasm) | L-serine [extracellular space] <=> L-serine [periplasm] | several | - | OOMANIEK_01623 or OOMANIEK_02427 or OOMANIEK_03289 or OOMANIEK_04129 | -
nitric oxide transport via diffusion (extracellular to periplasm) | nitric oxide [extracellular space] <=> nitric oxide [periplasm] | several | - | OOMANIEK_01623 or OOMANIEK_02427 or OOMANIEK_03289 or OOMANIEK_04129 | -
nitrious oxide transport via diffusion (extracellular to periplasm) | dinitrogen oxide [extracellular space] <=> dinitrogen oxide [periplasm] | several | - | OOMANIEK_01623 or OOMANIEK_02427 or OOMANIEK_03289 or OOMANIEK_04129 | -
phenethylamine transport via diffusion (extracellular to periplasm) | 2-phenylethanaminium [extracellular space] <=> 2-phenylethanaminium [periplasm] | several | - | OOMANIEK_01623 or OOMANIEK_02427 or OOMANIEK_03289 or OOMANIEK_04129 | -
phenethylacetaldehyde transport via diffusion (extracellular to periplasm) | phenylacetaldehyde [extracellular space] <=> phenylacetaldehyde [periplasm] | several | - | OOMANIEK_01623 or OOMANIEK_02427 or OOMANIEK_03289 or OOMANIEK_04129 | -
N-acetyl-D-galactosamine 1-phosphate transport via diffusion (extracellular to periplasm) | N-acetyl-alpha-D-galactosamine 1-phosphate(2-) [extracellular space] <=> N-acetyl-alpha-D-galactosamine 1-phosphate(2-) [periplasm] | several | - | OOMANIEK_01623 or OOMANIEK_02427 or OOMANIEK_03289 or OOMANIEK_04129 | -
N-acetyl-D-galactosamine transport via diffusion (extracellular to periplasm) | N-acetyl-alpha-D-galactosamine [extracellular space] <=> N-acetyl-alpha-D-galactosamine [periplasm] | several | - | OOMANIEK_01623 or OOMANIEK_02427 or OOMANIEK_03289 or OOMANIEK_04129 | -
D-glucuronate 1-phosphate transport via diffusion (extracellular to periplasm) | 1-phosphonato-alpha-D-glucuronate(3-) [extracellular space] <=> 1-phosphonato-alpha-D-glucuronate(3-) [periplasm] | several | - | OOMANIEK_01623 or OOMANIEK_02427 or OOMANIEK_03289 or OOMANIEK_04129 | -
UDP-D-glucuronate transport via diffusion (extracellular to periplasm) | UDP-alpha-D-glucuronate(3-) [extracellular space] <=> UDP-alpha-D-glucuronate(3-) [periplasm] | several | - | OOMANIEK_01623 or OOMANIEK_02427 or OOMANIEK_03289 or OOMANIEK_04129 | -
isethionate transport via diffusion (extracellular to periplasm) | isethionate [extracellular space] <=> isethionate [periplasm] | several | - | OOMANIEK_01623 or OOMANIEK_02427 or OOMANIEK_03289 or OOMANIEK_04129 | -
UDPglucose transport via diffusion (extracellular to periplasm) | UDP-alpha-D-glucose(2-) [extracellular space] <=> UDP-alpha-D-glucose(2-) [periplasm] | several | - | OOMANIEK_01623 or OOMANIEK_02427 or OOMANIEK_03289 or OOMANIEK_04129 | -
UDPgalactose transport via diffusion (extracellular to periplasm) | UDP-alpha-D-galactose(2-) [extracellular space] <=> UDP-alpha-D-galactose(2-) [periplasm] | several | - | OOMANIEK_02427 or OOMANIEK_03289 or OOMANIEK_04129 or OOMANIEK_01623 | -
N-acetyl-D-glucosamine 1-phosphate transport via diffusion (extracellular to periplasm) | N-acetyl-alpha-D-glucosamine 1-phosphate(2-) [extracellular space] <=> N-acetyl-alpha-D-glucosamine 1-phosphate(2-) [periplasm] | several | - | OOMANIEK_01623 or OOMANIEK_02427 or OOMANIEK_03289 or OOMANIEK_04129 | -
UDP-N-acetyl-D-glucosamine transport via diffusion (extracellular to periplasm) | UDP-N-acetyl-alpha-D-glucosamine(2-) [extracellular space] <=> UDP-N-acetyl-alpha-D-glucosamine(2-) [periplasm] | several | - | OOMANIEK_01623 or OOMANIEK_02427 or OOMANIEK_03289 or OOMANIEK_04129 | -
UDP-N-acetyl-D-galactosamine transport via diffusion (extracellular to periplasm) | UDP-N-acetyl-alpha-D-galactosamine(2-) [extracellular space] <=> UDP-N-acetyl-alpha-D-galactosamine(2-) [periplasm] | several | - | OOMANIEK_01623 or OOMANIEK_02427 or OOMANIEK_03289 or OOMANIEK_04129 | -
Cyanide transport via diffusion (extracellular to periplasm) | hydrogen cyanide [extracellular space] <=> hydrogen cyanide [periplasm] | several | - | OOMANIEK_01623 or OOMANIEK_02427 or OOMANIEK_03289 or OOMANIEK_04129 | -
sulfite transport via diffusion (extracellular to periplasm) | sulfite [extracellular space] <=> sulfite [periplasm] | several | - | OOMANIEK_01623 or OOMANIEK_02427 or OOMANIEK_03289 or OOMANIEK_04129 | -
Thiocyanate transport via diffusion (extracellular to periplasm) | thiocyanate [extracellular space] <=> thiocyanate [periplasm] | several | - | OOMANIEK_01623 or OOMANIEK_02427 or OOMANIEK_03289 or OOMANIEK_04129 | -
L-methionine S-oxide diffusion (extracellular) | L-methionine (S)-S-oxide [extracellular space] <=> L-methionine (S)-S-oxide [periplasm] | several | - | OOMANIEK_01623 or OOMANIEK_02427 or OOMANIEK_03289 or OOMANIEK_04129 | -
L-methionine R-oxide diffusion (extracellular) | L-methionine (R)-S-oxide [extracellular space] <=> L-methionine (R)-S-oxide [periplasm] | several | - | OOMANIEK_01623 or OOMANIEK_02427 or OOMANIEK_03289 or OOMANIEK_04129 | -
3UMP transport via diffusion (extracellular to periplasm) | 3'-UMP(2-) [extracellular space] <=> 3'-UMP(2-) [periplasm] | several | - | OOMANIEK_01623 or OOMANIEK_02427 or OOMANIEK_03289 or OOMANIEK_04129 | -
methanesulfonate transport via diffusion (extracellular to periplasm) | methanesulfonate [extracellular space] <=> methanesulfonate [periplasm] | several | - | OOMANIEK_01623 or OOMANIEK_02427 or OOMANIEK_03289 or OOMANIEK_04129 | -
3GMP transport via diffusion (extracellular to periplasm) | guanosine 3'-monophosphate(2-) [extracellular space] <=> guanosine 3'-monophosphate(2-) [periplasm] | several | - | OOMANIEK_01623 or OOMANIEK_02427 or OOMANIEK_03289 or OOMANIEK_04129 | -
sulfate transport via diffusion (extracellular to periplasm) | sulfate [extracellular space] <=> sulfate [periplasm] | several | - | OOMANIEK_01623 or OOMANIEK_02427 or OOMANIEK_03289 or OOMANIEK_04129 | -
dopamine transport via diffusion (extracellular to periplasm) | dopaminium(1+) [extracellular space] <=> dopaminium(1+) [periplasm] | several | - | OOMANIEK_01623 or OOMANIEK_02427 or OOMANIEK_03289 or OOMANIEK_04129 | -
4-hydroxyphenylacetaldehyde transport via diffusion (extracellular to periplasm) | (4-hydroxyphenyl)acetaldehyde [extracellular space] <=> (4-hydroxyphenyl)acetaldehyde [periplasm] | several | - | OOMANIEK_01623 or OOMANIEK_02427 or OOMANIEK_03289 or OOMANIEK_04129 | -
spermidine transport via diffusion (extracellular to periplasm) | spermidine(3+) [extracellular space] <=> spermidine(3+) [periplasm] | several | - | OOMANIEK_04129 or OOMANIEK_01623 or OOMANIEK_02427 or OOMANIEK_03289 | -
ethanolamine transport via diffusion (extracellular) | ethanolaminium(1+) [extracellular space] <=> ethanolaminium(1+) [periplasm] | several | - | OOMANIEK_01623 or OOMANIEK_02427 or OOMANIEK_03289 or OOMANIEK_04129 | -
glycerophosphserine transport via diffusion (extracellular to periplasm) | sn-glycero-3-phosphoserine(1-) [extracellular space] <=> sn-glycero-3-phosphoserine(1-) [periplasm] | several | - | OOMANIEK_01623 or OOMANIEK_02427 or OOMANIEK_03289 or OOMANIEK_04129 | -
succinate transport via diffusion (extracellular to periplasm) | succinate(2-) [extracellular space] <=> succinate(2-) [periplasm] | several | - | OOMANIEK_01623 or OOMANIEK_02427 or OOMANIEK_03289 or OOMANIEK_04129 | -
sucrose transport transport via diffusion (extracellular to periplasm) | sucrose [extracellular space] <=> sucrose [periplasm] | several | - | OOMANIEK_01623 or OOMANIEK_02427 or OOMANIEK_03289 or OOMANIEK_04129 | -
Glycerol-2-phosphate transport via diffusion (extracellular to periplasm) | glycerol 2-phosphate(2-) [extracellular space] <=> glycerol 2-phosphate(2-) [periplasm] | several | - | OOMANIEK_01623 or OOMANIEK_02427 or OOMANIEK_03289 or OOMANIEK_04129 | -
phospho-L-serine transport via diffusion (extracellular to periplasm) | O-phosphonato-L-serine(2-) [extracellular space] <=> O-phosphonato-L-serine(2-) [periplasm] | several | - | OOMANIEK_01623 or OOMANIEK_02427 or OOMANIEK_03289 or OOMANIEK_04129 | -
Tartrate transport via diffusion (extracellular to periplasm) | L-tartrate(2-) [extracellular space] <=> L-tartrate(2-) [periplasm] | several | - | OOMANIEK_01623 or OOMANIEK_02427 or OOMANIEK_03289 or OOMANIEK_04129 | -
Ribose 5-phosphate transport via diffusion (extracellular to periplasm) | D-ribofuranose 5-phosphate(2-) [extracellular space] <=> D-ribofuranose 5-phosphate(2-) [periplasm] | several | - | OOMANIEK_01623 or OOMANIEK_02427 or OOMANIEK_03289 or OOMANIEK_04129 | -
phospho-L-threonine transport via diffusion (extracellular to periplasm) | O-phosphonato-L-threonine(2-) [extracellular space] <=> O-phosphonato-L-threonine(2-) [periplasm] | several | - | OOMANIEK_01623 or OOMANIEK_02427 or OOMANIEK_03289 or OOMANIEK_04129 | -
phopho-L-tyrosine transport via diffusion (extracellular to periplasm) | O(4)-phosphonatotyrosine(2-) [extracellular space] <=> O(4)-phosphonatotyrosine(2-) [periplasm] | several | - | OOMANIEK_01623 or OOMANIEK_02427 or OOMANIEK_03289 or OOMANIEK_04129 | -
taurine transport via diffusion (extracellular to periplasm) | taurine [extracellular space] <=> taurine [periplasm] | several | - | OOMANIEK_01623 or OOMANIEK_02427 or OOMANIEK_03289 or OOMANIEK_04129 | -
L-threonine transport via diffusion (extracellular to periplasm) | L-threonine zwitterion [extracellular space] <=> L-threonine zwitterion [periplasm] | several | - | OOMANIEK_01623 or OOMANIEK_02427 or OOMANIEK_03289 or OOMANIEK_04129 | -
thymidine transport via diffusion (extracellular to periplasm) | thymidine [extracellular space] <=> thymidine [periplasm] | several | - | OOMANIEK_01623 or OOMANIEK_02427 or OOMANIEK_03289 or OOMANIEK_04129 | -
citrate transport via diffusion (extracellular to periplasm) | citrate(3-) [extracellular space] <=> citrate(3-) [periplasm] | several | - | OOMANIEK_01623 or OOMANIEK_02427 or OOMANIEK_03289 or OOMANIEK_04129 | -
N-Acetyl-D-glucosamine transport via diffusion (extracellular to periplasm) | N-acetyl-D-glucosamine [extracellular space] <=> N-acetyl-D-glucosamine [periplasm] | several | - | OOMANIEK_01623 or OOMANIEK_02427 or OOMANIEK_03289 or OOMANIEK_04129 | -
D-methionine transport via diffusion (extracellular to periplasm) | D-Methionine [extracellular space] <=> D-Methionine [periplasm] | several | - | OOMANIEK_01623 or OOMANIEK_02427 or OOMANIEK_03289 or OOMANIEK_04129 | -

Subsystem: Transport, Outer Membrane Porin